# Cardiolipin Biosynthesis CL(i-12:0/a-25:0/i-24:0/a-17:0) (SMP0051047, PW051955)

Organism: Homo sapiens
Category: Disease

## Description
Cardiolipin (CL) is an important component of the inner mitochondrial membrane where it constitutes about 20% of the total lipid composition. It is essential for the optimal function of numerous enzymes that are involved in mitochondrial energy metabolism. (Wikipedia) Cardiolipin biosynthesis occurs mainly in the mitochondria, but there also exists an alternative synthesis route for CDP-diacylglycerol that takes place in the endoplasmic reticulum. This second route may supplement this pathway. All membrane-localized enzymes are coloured dark green in the image. First, dihydroxyacetone phosphate (or glycerone phosphate) from glycolysis is used by the cytosolic enzyme glycerol-3-phosphate dehydrogenase [NAD(+)] to synthesize sn-glycerol 3-phosphate. Second, the mitochondrial outer membrane enzyme glycerol-3-phosphate acyltransferase esterifies an acyl-group to the sn-1 position of sn-glycerol 3-phosphate to form 1-acyl-sn-glycerol 3-phosphate (lysophosphatidic acid or LPA). Third, the enzyme 1-acyl-sn-glycerol-3-phosphate acyltransferase converts LPA into phosphatidic acid (PA or 1,2-diacyl-sn-glycerol 3-phosphate) by esterifying an acyl-group to the sn-2 position of the glycerol backbone. PA is then transferred to the inner mitochondrial membrane to continue cardiolipin synthesis. Fourth, magnesium-dependent phosphatidate cytidylyltransferase catalyzes the conversion of PA into CDP-diacylglycerol. Fifth, CDP-diacylglycerol--glycerol-3-phosphate 3-phosphatidyltransferase synthesizes phosphatidylglycerophosphate (PGP). Sixth, phosphatidylglycerophosphatase and protein-tyrosine phosphatase dephosphorylates PGP to form phosphatidylglycerol (PG). Last, cardiolipin synthase catalyzes the synthesis of cardiolipin by transferring a phosphatidyl group from a second CDP-diacylglycerol to PG. It requires a divalent metal cation cofactor. Newly synthesized cardiolipins undergo remodeling, a process carried out by the enzyme tafazzin. A mutated tafazzin gene disrupts this post-synthetic remodeling and causes Barth syndrome (BTHS), an X-linked human disease (PMID: 16973164). BTHS patients seem to lack acyl specificity and consequently, many potential cardiolipin species can exist (PMID: 16226238).

## Steps
1. NADH + Dihydroxyacetone phosphate + Hydrogen Ion => NAD + Glycerol 3-phosphate; catalysed by Glycerol-3-phosphate dehydrogenase [NAD(+)], cytoplasmic (GPD1)
2. Isododecanoyl-CoA + Glycerol 3-phosphate => Coenzyme A + LPA(i-12:0/0:0); catalysed by Glycerol-3-phosphate acyltransferase 1, mitochondrial (GPAM)
3. LPA(i-12:0/0:0) + Anteisopentacosanoyl-CoA => Coenzyme A + PA(i-12:0/a-25:0); catalysed by 1-acyl-sn-glycerol-3-phosphate acyltransferase epsilon (AGPAT5)
4. PA(i-12:0/a-25:0) + Cytidine triphosphate => CDP-DG(i-12:0/a-25:0) + Pyrophosphate; catalysed by Phosphatidate cytidylyltransferase 2 (CDS2); EC 2.7.7.41
5. CDP-DG(i-12:0/a-25:0) + Glycerol 3-phosphate => Cytidine monophosphate + PGP(i-12:0/a-25:0); catalysed by CDP-diacylglycerol--glycerol-3-phosphate 3-phosphatidyltransferase, mitochondrial (PGS1); EC 2.7.8.5
6. Water + PGP(i-12:0/a-25:0) => PG(i-12:0/a-25:0) + Phosphate; catalysed by Phosphatidylglycerophosphatase and protein-tyrosine phosphatase 1 (PTPMT1)
7. PG(i-12:0/a-25:0) + CDP-DG(i-24:0/a-17:0) => Cytidine monophosphate + CL(i-12:0/a-25:0/i-24:0/a-17:0); catalysed by Cardiolipin synthase (CRLS1)

## Linked pathways
Glycolysis via Dihydroxyacetone phosphate

## Proteins
Phosphatidate cytidylyltransferase 2 (CDS2, O95674); Cardiolipin synthase (CRLS1, Q9UJA2); CDP-diacylglycerol--glycerol-3-phosphate 3-phosphatidyltransferase, mitochondrial (PGS1, Q32NB8); Glycerol-3-phosphate acyltransferase 1, mitochondrial (GPAM, Q9HCL2); Glycerol-3-phosphate dehydrogenase [NAD(+)], cytoplasmic (GPD1, P21695); Phosphatidylglycerophosphatase and protein-tyrosine phosphatase 1 (PTPMT1, Q8WUK0); 1-acyl-sn-glycerol-3-phosphate acyltransferase epsilon (AGPAT5, Q9NUQ2)

## Metabolites
Anteisopentacosanoyl-CoA; CDP-DG(i-12:0/a-25:0); CDP-DG(i-24:0/a-17:0); CL(i-12:0/a-25:0/i-24:0/a-17:0); Coenzyme A; Cytidine monophosphate; Cytidine triphosphate; Dihydroxyacetone phosphate; Glycerol 3-phosphate; Hydrogen Ion; Isododecanoyl-CoA; LPA(i-12:0/0:0); NAD; NADH; PA(i-12:0/a-25:0); PG(i-12:0/a-25:0); PGP(i-12:0/a-25:0); Phosphate; Pyrophosphate; Water

## References
PMID 16678169, PMID 21173190, PMID 22409430, PMID 18238778, PMID 16460752, PMID 24549054, PMID 7772607, PMID 14702039, PMID 17974005